2-Oxocarboxylic acid metabolism - Medicago truncatula (barrel medic)
KEGG pathway mtr01210
Organism: Medicago truncatula (barrel medic) (Eukaryotes > Plants > Eudicots > Pea family)
Projected from a reference pathway through KEGG orthologs, so not all of it need apply to this organism.
Class: Pathway map

Valine/isoleucine biosynthesis, pyruvate => valine / 2-oxobutanoate => isoleucine (module M00019, complete in this genome):
(1) Pyruvate => (S)-2-Acetolactate. (S)-2-Acetolactate + CO2 <=> 2 Pyruvate (R00226, EC 2.2.1.6). Catalysed by acetolactate synthase I/II/III large subunit: 11407998, 11421182, 11425585; acetolactate synthase I/III small subunit: 11426593.
(2) (S)-2-Acetolactate <=> 3-Hydroxy-3-methyl-2-oxobutanoic acid (R05071, EC 1.1.1.86). Catalysed by ketol-acid reductoisomerase: 11418347.
(3) 3-Hydroxy-3-methyl-2-oxobutanoic acid => (R)-2,3-Dihydroxy-3-methylbutanoate. (R)-2,3-Dihydroxy-3-methylbutanoate + NADP+ <=> 3-Hydroxy-3-methyl-2-oxobutanoic acid + NADPH + H+ (R04440, EC 1.1.1.86). Catalysed by ketol-acid reductoisomerase: 11418347.
  Alternative to steps 2-3: (S)-2-Acetolactate => (R)-2,3-Dihydroxy-3-methylbutanoate. (R)-2,3-Dihydroxy-3-methylbutanoate + NADP+ <=> (S)-2-Acetolactate + NADPH + H+ (R04439, EC 1.1.1.86). Catalysed by ketol-acid reductoisomerase: 11418347.
(4) (R)-2,3-Dihydroxy-3-methylbutanoate => 3-Methyl-2-oxobutanoic acid. (R)-2,3-Dihydroxy-3-methylbutanoate <=> 3-Methyl-2-oxobutanoic acid + H2O (R04441, EC 4.2.1.9). Catalysed by dihydroxy-acid dehydratase: 11422645.
(5) 3-Methyl-2-oxobutanoic acid <=> L-Valine. L-Valine + 2-Oxoglutarate <=> 3-Methyl-2-oxobutanoic acid + L-Glutamate (R01214, EC 2.6.1.42). Catalysed by branched-chain amino acid aminotransferase: 11408371, 11410393, 11434910, 25490006.
(6) New starting compound: 2-Oxobutanoate => (S)-2-Aceto-2-hydroxybutanoate. Pyruvate + 2-Oxobutanoate <=> (S)-2-Aceto-2-hydroxybutanoate + CO2 (R08648, EC 2.2.1.6). Catalysed by acetolactate synthase I/II/III large subunit: 11407998, 11421182, 11425585; acetolactate synthase I/III small subunit: 11426593.
(7) (S)-2-Aceto-2-hydroxybutanoate <=> (R)-3-Hydroxy-3-methyl-2-oxopentanoate (R05069, EC 1.1.1.86). Catalysed by ketol-acid reductoisomerase: 11418347.
(8) (R)-3-Hydroxy-3-methyl-2-oxopentanoate => (R)-2,3-Dihydroxy-3-methylpentanoate. (R)-2,3-Dihydroxy-3-methylpentanoate + NADP+ <=> (R)-3-Hydroxy-3-methyl-2-oxopentanoate + NADPH + H+ (R05068, EC 1.1.1.86). Catalysed by ketol-acid reductoisomerase: 11418347.
(9) (R)-2,3-Dihydroxy-3-methylpentanoate => (S)-3-Methyl-2-oxopentanoic acid. (R)-2,3-Dihydroxy-3-methylpentanoate <=> (S)-3-Methyl-2-oxopentanoic acid + H2O (R05070, EC 4.2.1.9). Catalysed by dihydroxy-acid dehydratase: 11422645.
(10) (S)-3-Methyl-2-oxopentanoic acid <=> L-Isoleucine. L-Isoleucine + 2-Oxoglutarate <=> (S)-3-Methyl-2-oxopentanoic acid + L-Glutamate (R02199, EC 2.6.1.42). Catalysed by branched-chain amino acid aminotransferase: 11408371, 11410393, 11434910, 25490006.

Citrate cycle, first carbon oxidation, oxaloacetate => 2-oxoglutarate (module M00010, complete in this genome):
(1) Oxaloacetate + Acetyl-CoA => Citrate. Citrate + CoA <=> Acetyl-CoA + H2O + Oxaloacetate (R00351, EC 2.3.3.1). Catalysed by citrate synthase: 11437065, 11445289, 25486862.
(2) Citrate => Isocitrate. Citrate <=> cis-Aconitate + H2O (R01325, EC 4.2.1.3). Catalysed by aconitate hydratase: 11416041, 11421844, 11440920. Then: Isocitrate <=> cis-Aconitate + H2O (R01900, EC 4.2.1.3). Catalysed by aconitate hydratase: 11416041, 11421844, 11440920. Alternatively: Citrate <=> Isocitrate (R01324, EC 4.2.1.3). Catalysed by aconitate hydratase: 11416041, 11421844, 11440920.
(3) Isocitrate => 2-Oxoglutarate. Isocitrate + NADP+ <=> Oxalosuccinate + NADPH + H+ (R01899, EC 1.1.1.42). Catalysed by isocitrate dehydrogenase: 11419675, 11425956, 11445769. Then: Oxalosuccinate <=> 2-Oxoglutarate + CO2 (R00268, EC 1.1.1.42). Catalysed by isocitrate dehydrogenase: 11419675, 11425956, 11445769. Alternatively: Isocitrate + NADP+ <=> 2-Oxoglutarate + CO2 + NADPH + H+ (R00267, EC 1.1.1.42). Catalysed by isocitrate dehydrogenase: 11419675, 11425956, 11445769. Alternatively: Isocitrate + NAD+ <=> 2-Oxoglutarate + CO2 + NADH + H+ (R00709, EC 1.1.1.41). Catalysed by isocitrate dehydrogenase (NAD+): 11409879, 11420892, 11434137, 11442733.

Ornithine biosynthesis, glutamate => ornithine (module M00028, complete in this genome):
(1) L-Glutamate => N-Acetyl-L-glutamate. Acetyl-CoA + L-Glutamate <=> CoA + N-Acetyl-L-glutamate (R00259, EC 2.3.1.1). Catalysed by glutamate N-acetyltransferase / amino-acid N-acetyltransferase: 25484110; amino-acid N-acetyltransferase: 11420568.
(2) N-Acetyl-L-glutamate => N-Acetyl-L-glutamate 5-phosphate. ATP + N-Acetyl-L-glutamate <=> ADP + N-Acetyl-L-glutamate 5-phosphate (R02649, EC 2.7.2.8). Catalysed by acetylglutamate kinase: 11429980.
(3) N-Acetyl-L-glutamate 5-phosphate => N-Acetyl-L-glutamate 5-semialdehyde. N-Acetyl-L-glutamate 5-semialdehyde + Orthophosphate + NADP+ <=> N-Acetyl-L-glutamate 5-phosphate + NADPH + H+ (R03443, EC 1.2.1.38). Catalysed by N-acetyl-gamma-glutamyl-phosphate reductase: 11430592.
(4) N-Acetyl-L-glutamate 5-semialdehyde => N-Acetylornithine. N-Acetylornithine + 2-Oxoglutarate <=> N-Acetyl-L-glutamate 5-semialdehyde + L-Glutamate (R02283, EC 2.6.1.11). Catalysed by acetylornithine aminotransferase: 25499934.
(5) N-Acetylornithine => L-Ornithine. N-Acetylornithine + H2O <=> Acetate + L-Ornithine (R00669, EC 3.5.1.14, 3.5.1.16). Catalysed by acetylornithine deacetylase: 11420531; aminoacylase: 11420656, 11429277, 11437031. Alternatively: N-Acetylornithine + L-Glutamate <=> L-Ornithine + N-Acetyl-L-glutamate (R02282, EC 2.3.1.35). Catalysed by glutamate N-acetyltransferase / amino-acid N-acetyltransferase: 25484110.

Leucine biosynthesis, 2-oxoisovalerate => 2-oxoisocaproate (module M00432, complete in this genome):
(1) 3-Methyl-2-oxobutanoic acid + Acetyl-CoA => alpha-Isopropylmalate. alpha-Isopropylmalate + CoA <=> Acetyl-CoA + 3-Methyl-2-oxobutanoic acid + H2O (R01213, EC 2.3.3.13). Catalysed by 2-isopropylmalate synthase: 11445801, 25497889.
(2) alpha-Isopropylmalate => (2R,3S)-3-Isopropylmalate. alpha-Isopropylmalate <=> 2-Isopropylmaleate + H2O (R03968, EC 4.2.1.33). Catalysed by 3-isopropylmalate/(R)-2-methylmalate dehydratase large subunit: 11432785, 11434985; 3-isopropylmalate/(R)-2-methylmalate dehydratase small subunit: 25491331. Then: (2R,3S)-3-Isopropylmalate <=> 2-Isopropylmaleate + H2O (R04001, EC 4.2.1.33). Catalysed by 3-isopropylmalate/(R)-2-methylmalate dehydratase large subunit: 11432785, 11434985; 3-isopropylmalate/(R)-2-methylmalate dehydratase small subunit: 25491331.
(3) (2R,3S)-3-Isopropylmalate => 4-Methyl-2-oxopentanoate. (2R,3S)-3-Isopropylmalate + NAD+ <=> (2S)-2-Isopropyl-3-oxosuccinate + NADH + H+ (R04426, EC 1.1.1.85). Catalysed by 3-isopropylmalate dehydrogenase: 11433087. Then: 4-Methyl-2-oxopentanoate + CO2 <=> (2S)-2-Isopropyl-3-oxosuccinate (R01652). Non-enzymatic.

Isoleucine biosynthesis, pyruvate => 2-oxobutanoate (module M00535, partly present):
(1) Pyruvate => (R)-2-Methylmalate. Reaction R07399. No gene is listed for this step.
(2) (R)-2-Methylmalate => 2-Methylmaleate. (R)-2-Methylmalate <=> 2-Methylmaleate + H2O (R03896, EC 4.2.1.35). Catalysed by 3-isopropylmalate/(R)-2-methylmalate dehydratase large subunit: 11432785, 11434985; 3-isopropylmalate/(R)-2-methylmalate dehydratase small subunit: 25491331.
(3) 2-Methylmaleate => D-erythro-3-Methylmalate. 2-Methylmaleate + H2O <=> D-erythro-3-Methylmalate (R03898, EC 4.2.1.35). Catalysed by 3-isopropylmalate/(R)-2-methylmalate dehydratase large subunit: 11432785, 11434985; 3-isopropylmalate/(R)-2-methylmalate dehydratase small subunit: 25491331.
(4) D-erythro-3-Methylmalate => 2-Oxobutanoate. 2-Oxobutanoate + CO2 + NADH + H+ <=> D-erythro-3-Methylmalate + NAD+ (R00994, EC 1.1.1.85). Catalysed by 3-isopropylmalate dehydrogenase: 11433087.

Further reactions:
  L-Aspartate => 4-Phospho-L-aspartate. ATP + L-Aspartate <=> ADP + 4-Phospho-L-aspartate (R00480, EC 2.7.2.4). Catalysed by aspartate kinase: 11438559, 25495901.
  4-Phospho-L-aspartate => L-Aspartate 4-semialdehyde. L-Aspartate 4-semialdehyde + Orthophosphate + NADP+ <=> 4-Phospho-L-aspartate + NADPH + H+ (R02291, EC 1.2.1.11). Catalysed by aspartate-semialdehyde dehydrogenase: 11415757.
  2-Oxoglutarate <=> L-Glutamate. L-Alanine + 2-Oxoglutarate <=> Pyruvate + L-Glutamate (R00258, EC 2.6.1.2). Catalysed by alanine transaminase: 11444017; glutamate--glyoxylate aminotransferase: 11409437.
  Links 2-Oxoglutarate + L-Phenylalanine and L-Glutamate + Phenylpyruvate. L-Phenylalanine + 2-Oxoglutarate <=> Phenylpyruvate + L-Glutamate (R00694, EC 2.6.1.1). Catalysed by aspartate aminotransferase, chloroplastic: 25481947; aspartate aminotransferase, cytoplasmic: 25490097; aspartate aminotransferase, mitochondrial: 11408458, 11419383.
  Links 2-Oxoglutarate + L-Tyrosine and L-Glutamate + 3-(4-Hydroxyphenyl)pyruvate. L-Tyrosine + 2-Oxoglutarate <=> 3-(4-Hydroxyphenyl)pyruvate + L-Glutamate (R00734, EC 2.6.1.1). Catalysed by aspartate aminotransferase, chloroplastic: 25481947; aspartate aminotransferase, cytoplasmic: 25490097; aspartate aminotransferase, mitochondrial: 11408458, 11419383.
  2-Oxoglutarate => Succinyl-CoA. 2-Oxoglutarate + CoA + NAD+ <=> Succinyl-CoA + CO2 + NADH + H+ (R08549, EC 1.2.1.105). Catalysed by 2-oxoglutarate dehydrogenase E1 component: 11443322, 25485706; dihydrolipoyl dehydrogenase: 11408806, 11422305, 25494137; 2-oxoglutarate dehydrogenase E2 component (dihydrolipoamide succinyltransferase): 11419773, 11442277.
  2-Oxoadipate => Glutaryl-CoA. 2-Oxoadipate + CoA + NAD+ <=> Glutaryl-CoA + CO2 + NADH + H+ (R01933, EC 1.2.1.-). Catalysed by dihydrolipoyl dehydrogenase: 11408806, 11422305, 25494137; 2-oxoglutarate dehydrogenase E2 component (dihydrolipoamide succinyltransferase): 11419773, 11442277.
  Pyruvate => Acetyl-CoA. Pyruvate + CoA + NAD+ <=> Acetyl-CoA + CO2 + NADH + H+ (R00209, EC 1.2.1.104). Catalysed by pyruvate dehydrogenase E1 component subunit alpha: 11414398, 11416624, 25500614; pyruvate dehydrogenase E1 component subunit beta: 11411402, 11442185, 120577439; dihydrolipoyl dehydrogenase: 11408806, 11422305, 25494137; pyruvate dehydrogenase E2 component (dihydrolipoyllysine-residue acetyltransferase): 11423972, 25484885, 25484957, 25485515.
  3-Methyl-2-oxobutanoic acid => 2-Methylpropanoyl-CoA. 3-Methyl-2-oxobutanoic acid + CoA + NAD+ <=> 2-Methylpropanoyl-CoA + CO2 + NADH + H+ (R01210, EC 1.2.1.25). Catalysed by 2-oxoisovalerate dehydrogenase E1 component subunit alpha: 11424992, 25489740; 2-oxoisovalerate dehydrogenase E1 component subunit beta: 11428104; dihydrolipoyl dehydrogenase: 11408806, 11422305, 25494137; 2-oxoisovalerate dehydrogenase E2 component (dihydrolipoyl transacylase): 25494077.
  2-Oxobutanoate <=> (S)-2-Aminobutanoate. (S)-2-Aminobutanoate + 2-Oxoglutarate <=> 2-Oxobutanoate + L-Glutamate (R10991, EC 2.6.1.42). Catalysed by branched-chain amino acid aminotransferase: 11408371, 11410393, 11434910, 25490006.
  2-Oxobutanoate <=> (S)-2-Aminobutanoate. L-Alanine + 2-Oxobutanoate <=> Pyruvate + (S)-2-Aminobutanoate (R10992, EC 2.6.1.44). Catalysed by alanine-glyoxylate transaminase / (R)-3-amino-2-methylpropionate-pyruvate transaminase: 11433125, 11442560, 25490994.
  (S)-3-Methyl-2-oxopentanoic acid => (S)-2-Methylbutanoyl-CoA. (S)-3-Methyl-2-oxopentanoic acid + CoA + NAD+ <=> (S)-2-Methylbutanoyl-CoA + CO2 + NADH + H+ (R03171, EC 1.2.1.25). Catalysed by 2-oxoisovalerate dehydrogenase E1 component subunit alpha: 11424992, 25489740; 2-oxoisovalerate dehydrogenase E1 component subunit beta: 11428104; dihydrolipoyl dehydrogenase: 11408806, 11422305, 25494137; 2-oxoisovalerate dehydrogenase E2 component (dihydrolipoyl transacylase): 25494077.
  Oxaloacetate <=> L-Aspartate. L-Aspartate + 2-Oxoglutarate <=> Oxaloacetate + L-Glutamate (R00355, EC 2.6.1.1). Catalysed by aspartate aminotransferase, chloroplastic: 25481947; aspartate aminotransferase, cytoplasmic: 25490097; aspartate aminotransferase, mitochondrial: 11408458, 11419383.
  alpha-Isopropylmalate => (2R,3S)-3-Isopropylmalate. (2R,3S)-3-Isopropylmalate <=> alpha-Isopropylmalate (R10170, EC 4.2.1.33). Catalysed by 3-isopropylmalate/(R)-2-methylmalate dehydratase large subunit: 11432785, 11434985; 3-isopropylmalate/(R)-2-methylmalate dehydratase small subunit: 25491331.
  (2R,3S)-3-Isopropylmalate => 4-Methyl-2-oxopentanoate. (2R,3S)-3-Isopropylmalate + NAD+ <=> 4-Methyl-2-oxopentanoate + CO2 + NADH + H+ (R10052, EC 1.1.1.85). Catalysed by 3-isopropylmalate dehydrogenase: 11433087.
  4-Methyl-2-oxopentanoate <=> L-Leucine. L-Leucine + 2-Oxoglutarate <=> 4-Methyl-2-oxopentanoate + L-Glutamate (R01090, EC 2.6.1.42). Catalysed by branched-chain amino acid aminotransferase: 11408371, 11410393, 11434910, 25490006.
  4-Methyl-2-oxopentanoate => 3-Methylbutanoyl-CoA. 4-Methyl-2-oxopentanoate + CoA + NAD+ <=> 3-Methylbutanoyl-CoA + CO2 + NADH + H+ (R01651, EC 1.2.1.25). Catalysed by 2-oxoisovalerate dehydrogenase E1 component subunit alpha: 11424992, 25489740; 2-oxoisovalerate dehydrogenase E1 component subunit beta: 11428104; dihydrolipoyl dehydrogenase: 11408806, 11422305, 25494137; 2-oxoisovalerate dehydrogenase E2 component (dihydrolipoyl transacylase): 25494077.
  L-Alanine <=> Pyruvate. L-Alanine + Glyoxylate <=> Pyruvate + Glycine (R00369, EC 2.6.1.44). Catalysed by alanine-glyoxylate transaminase / (R)-3-amino-2-methylpropionate-pyruvate transaminase: 11433125, 11442560, 25490994; alanine-glyoxylate transaminase / serine-glyoxylate transaminase / serine-pyruvate transaminase: 11423326, 11440516; glutamate--glyoxylate aminotransferase: 11409437.
  Indolylmethylthiohydroximate => Indolylmethyl-desulfoglucosinolate. Indolylmethylthiohydroximate + UDP-glucose <=> Indolylmethyl-desulfoglucosinolate + UDP (R08164, EC 2.4.1.195). Catalysed by N-hydroxythioamide S-beta-glucosyltransferase: 11407551, 11414362.
  2-(2'-Methylthio)ethylmalic acid <=> 3-(2'-Methylthio)ethylmalic acid (R08620, EC 4.2.1.170). Catalysed by 3-isopropylmalate/(R)-2-methylmalate dehydratase large subunit: 11432785, 11434985.
  Links 2-Oxo-5-methylthiopentanoic acid and Homomethionine. 2-Oxo-5-methylthiopentanoic acid + L-Amino acid <=> Homomethionine + 2-Oxo acid (R08622, EC 2.6.1.-). Catalysed by branched-chain amino acid aminotransferase: 11408371, 11410393, 11434910, 25490006.
  4-Methylthiobutylthiohydroximate => 3-Methylthiopropyl-desulfoglucosinolate. 4-Methylthiobutylthiohydroximate + UDP-glucose <=> 3-Methylthiopropyl-desulfoglucosinolate + UDP (R08668, EC 2.4.1.195). Catalysed by N-hydroxythioamide S-beta-glucosyltransferase: 11407551, 11414362.
  2-(3'-Methylthio)propylmalic acid <=> 3-(3'-Methylthio)propylmalic acid (R08624, EC 4.2.1.170). Catalysed by 3-isopropylmalate/(R)-2-methylmalate dehydratase large subunit: 11432785, 11434985.
  Links 2-Oxo-6-methylthiohexanoic acid and Dihomomethionine. 2-Oxo-6-methylthiohexanoic acid + L-Amino acid <=> Dihomomethionine + 2-Oxo acid (R08626, EC 2.6.1.-). Catalysed by branched-chain amino acid aminotransferase: 11408371, 11410393, 11434910, 25490006.
  2-(4'-Methylthio)butylmalic acid <=> 3-(4'-Methylthio)butylmalic acid (R08628, EC 4.2.1.170). Catalysed by 3-isopropylmalate/(R)-2-methylmalate dehydratase large subunit: 11432785, 11434985.
  2-(5'-Methylthio)pentylmalic acid <=> 3-(5'-Methylthio)pentylmalic acid (R08634, EC 4.2.1.170). Catalysed by 3-isopropylmalate/(R)-2-methylmalate dehydratase large subunit: 11432785, 11434985.
  2-(6'-Methylthio)hexylmalic acid <=> 3-(6'-Methylthio)hexylmalic acid (R08641, EC 4.2.1.170). Catalysed by 3-isopropylmalate/(R)-2-methylmalate dehydratase large subunit: 11432785, 11434985.
  2-(7'-Methylthio)heptylmalic acid <=> 3-(7'-Methylthio)heptylmalic acid (R08645, EC 4.2.1.170). Catalysed by 3-isopropylmalate/(R)-2-methylmalate dehydratase large subunit: 11432785, 11434985.
  Phenylacetothiohydroximate => Benzyl-desulfoglucosinolate. UDP-glucose + Phenylacetothiohydroximate <=> UDP + Desulfoglucotropeolin (R03213, EC 2.4.1.195). Catalysed by N-hydroxythioamide S-beta-glucosyltransferase: 11407551, 11414362.

Modules complete in this genome:
  Valine/isoleucine biosynthesis, pyruvate => valine / 2-oxobutanoate => isoleucine (M00019)
  Ornithine biosynthesis, glutamate => ornithine (M00028)
  Citrate cycle, first carbon oxidation, oxaloacetate => 2-oxoglutarate (M00010)
  Citrate cycle, second carbon oxidation, 2-oxoglutarate => oxaloacetate (M00011)
  Leucine biosynthesis, 2-oxoisovalerate => 2-oxoisocaproate (M00432)
  Pyruvate oxidation, pyruvate => acetyl-CoA (M00307)
